ROS detoxification in Salmonella enterica subsp enterica serovar Montevideo str CT 02035321
Subsystem of AGORA2 Salmonella enterica subsp enterica serovar Montevideo str CT 02035321, a genome-scale metabolic model of Salmonella enterica subsp enterica serovar Montevideo str CT 02035321, version 2.01. It holds 3 reactions and 6 genes.

1. Superoxide Dismutase, EC 1.15.1.1
   2 H+ + 2 superoxide → Hydrogen peroxide + O2  (cytosol)
   Genes: SEEM5321_RS20910 or SEEM5321_RS05785 or SEEM5321_RS05740
   KEGG R00275; MetaNetX MNXR104498

2. hydrogen peroxide reductase (thioredoxin), EC 1.11.1.7
   Hydrogen peroxide + Reduced thioredoxin → 2 H2O + Oxidized thioredoxin  (cytosol)
   Genes: SEEM5321_RS21365
   MetaNetX MNXR84323

3. Hydrogen-Peroxide:Hydrogen-Peroxide Oxidoreductase Ec:1.11.1.6
   2 Hydrogen peroxide → 2 H2O + O2  (cytosol)
   Genes: SEEM5321_RS06330 or SEEM5321_RS21160
   MetaNetX MNXR1045